A KEGG organism pathway
Organism: Lacticaseibacillus rhamnosus LOCK908 (Prokaryotes > Bacteria > Bacilli > Lacticaseibacillus)
Projected from a reference pathway through KEGG orthologs, so not all of it need apply to this organism.

Genes:
  LOCK908_2599: Transcription-repair coupling factor [K03723; EC 5.6.2.4]
  LOCK908_0996: Excinuclease ABC subunit A [K03701]
  LOCK908_2709: Excinuclease ABC subunit A [K03701]
  LOCK908_0994: Excinuclease ABC subunit B [K03702]
  LOCK908_1410: Excinuclease ABC subunit C [K03703]
  LOCK908_2036: DNA helicase [K03657; EC 5.6.2.4]
  LOCK908_1112: ATP-dependent DNA helicase UvrD/PcrA [K03657; EC 5.6.2.4]
  LOCK908_2025: Hypothetical protein [K03657; EC 5.6.2.4]
  LOCK908_1794: DNA polymerase I [K02335; EC 2.7.7.7]
  LOCK908_1113: DNA ligase [K01972; EC 6.5.1.2]
  LOCK908_0322: DinG family ATP-dependent helicase [K10844; EC 5.6.2.3]

This pathway is Nucleotide excision repair - Lacticaseibacillus rhamnosus LOCK908.
KEGG pathway lrc03420
Class: Genetic Information Processing > Replication and repair
